Pathway: Ubiquinone and other terpenoid-quinone biosynthesis - Escherichia coli O25b:K100:H4-ST131 EC958 (UPEC)
KEGG pathway ecos00130
Organism: Escherichia coli O25b:K100:H4-ST131 EC958 (UPEC) (Prokaryotes > Bacteria > Enterobacteria > Escherichia)
Derived from the reference map by orthology, which does not show that the pathway is active here.
Class: Metabolism > Metabolism of cofactors and vitamins

Menaquinone biosynthesis, chorismate (+ polyprenyl-PP) => menaquinol (module M00116, complete in this genome):
1) Chorismate <=> Isochorismate (R01717, EC 5.4.4.2). Catalysed by isochorismate synthase: entC (EC958_0713); menaquinone-specific isochorismate synthase: menF (EC958_2604).
2) Isochorismate => 2-Succinyl-5-enolpyruvyl-6-hydroxy-3-cyclohexene-1-carboxylate. Isochorismate + 2-Oxoglutarate <=> 2-Succinyl-5-enolpyruvyl-6-hydroxy-3-cyclohexene-1-carboxylate + CO2 (R08165, EC 2.2.1.9). Catalysed by 2-succinyl-5-enolpyruvyl-6-hydroxy-3-cyclohexene-1-carboxylate synthase: menD (EC958_2603).
3) 2-Succinyl-5-enolpyruvyl-6-hydroxy-3-cyclohexene-1-carboxylate => (1R,6R)-6-Hydroxy-2-succinylcyclohexa-2,4-diene-1-carboxylate. 2-Succinyl-5-enolpyruvyl-6-hydroxy-3-cyclohexene-1-carboxylate <=> (1R,6R)-6-Hydroxy-2-succinylcyclohexa-2,4-diene-1-carboxylate + Pyruvate (R08166, EC 4.2.99.20). Catalysed by 2-succinyl-6-hydroxy-2,4-cyclohexadiene-1-carboxylate synthase: menH (EC958_2602).
4) (1R,6R)-6-Hydroxy-2-succinylcyclohexa-2,4-diene-1-carboxylate => 2-Succinylbenzoate. 2-Succinylbenzoate + H2O <=> (1R,6R)-6-Hydroxy-2-succinylcyclohexa-2,4-diene-1-carboxylate (R04031, EC 4.2.1.113). Catalysed by o-succinylbenzoate synthase: menC (EC958_2600).
5) 2-Succinylbenzoate => 2-Succinylbenzoyl-CoA. ATP + 2-Succinylbenzoate + CoA <=> AMP + Diphosphate + 2-Succinylbenzoyl-CoA (R04030, EC 6.2.1.26). Catalysed by o-succinylbenzoate---CoA ligase: menE (EC958_2599).
6) 2-Succinylbenzoyl-CoA <=> 1,4-Dihydroxy-2-naphthoyl-CoA. 2-Succinylbenzoyl-CoA <=> 1,4-Dihydroxy-2-naphthoyl-CoA + H2O (R07263, EC 4.1.3.36). Catalysed by naphthoate synthase: menB (EC958_2601).
7) 1,4-Dihydroxy-2-naphthoyl-CoA => 1,4-Dihydroxy-2-naphthoate. 1,4-Dihydroxy-2-naphthoyl-CoA + H2O <=> 1,4-Dihydroxy-2-naphthoate + CoA (R07262, EC 3.1.2.28). Catalysed by 1,4-dihydroxy-2-naphthoyl-CoA hydrolase: ydiI (EC958_1906).
8) 1,4-Dihydroxy-2-naphthoate + all-trans-Polyprenyl diphosphate => Demethylmenaquinol. all-trans-Polyprenyl diphosphate + 1,4-Dihydroxy-2-naphthoate <=> Demethylmenaquinol + Diphosphate + CO2 (R10757, EC 2.5.1.74). Catalysed by 1,4-dihydroxy-2-naphthoate polyprenyltransferase: menA (EC958_4415).
9) Demethylmenaquinol => Menaquinol. Demethylmenaquinol + S-Adenosyl-L-methionine <=> Menaquinol + S-Adenosyl-L-homocysteine (R09736, EC 2.1.1.163). Catalysed by demethylmenaquinone methyltransferase / 2-methoxy-6-polyprenyl-1,4-benzoquinol methylase: ubiE (EC958_4315).

Ubiquinone biosynthesis, prokaryotes, chorismate (+ polyprenyl-PP) => ubiquinol (module M00117, complete in this genome):
1) Chorismate <=> 4-Hydroxybenzoate. 4-Hydroxybenzoate + Pyruvate <=> Chorismate (R01302, EC 4.1.3.40). Catalysed by chorismate lyase: ubiC (EC958_4495).
2) 4-Hydroxybenzoate + all-trans-Polyprenyl diphosphate => 4-Hydroxy-3-polyprenylbenzoate. all-trans-Polyprenyl diphosphate + 4-Hydroxybenzoate <=> 4-Hydroxy-3-polyprenylbenzoate + Diphosphate (R05000, EC 2.5.1.39). Catalysed by 4-hydroxybenzoate polyprenyltransferase: ubiA (EC958_4496).
3) 4-Hydroxy-3-polyprenylbenzoate => 2-Polyprenylphenol. 2-Polyprenylphenol + CO2 <=> 4-Hydroxy-3-polyprenylbenzoate (R04985, EC 4.1.1.98). Catalysed by 4-hydroxy-3-polyprenylbenzoate decarboxylase: yigC (EC958_4323); flavin prenyltransferase: ubiX (EC958_2646).
4) 2-Polyprenylphenol => 2-Polyprenyl-6-hydroxyphenol. 2-Polyprenylphenol + NADPH + H+ + Oxygen <=> 2-Polyprenyl-6-hydroxyphenol + NADP+ + H2O (R08768, EC 1.14.13.240). Catalysed by 2-polyprenylphenol 6-hydroxylase: visC (EC958_3187).
5) 2-Polyprenyl-6-hydroxyphenol => 2-Polyprenyl-6-methoxyphenol. 2-Polyprenyl-6-hydroxyphenol + S-Adenosyl-L-methionine <=> 2-Polyprenyl-6-methoxyphenol + S-Adenosyl-L-homocysteine (R08769, EC 2.1.1.222). Catalysed by 2-polyprenyl-6-hydroxyphenyl methylase / 3-demethylubiquinone-9 3-methyltransferase: ubiG (EC958_2568).
6) 2-Polyprenyl-6-methoxyphenol => 2-Methoxy-6-all-trans-polyprenyl-1,4-benzoquinol. 2-Polyprenyl-6-methoxyphenol + Oxygen <=> 2-Methoxy-6-all-trans-polyprenyl-1,4-benzoquinol + H2O (R12658, EC 1.14.13.-). Catalysed by 2-octaprenyl-6-methoxyphenol hydroxylase: ubiH (EC958_3188).
7) 2-Methoxy-6-all-trans-polyprenyl-1,4-benzoquinol => 5-Methoxy-2-methyl-3-(all-trans-polyprenyl)benzene-1,4-diol. S-Adenosyl-L-methionine + 2-Methoxy-6-all-trans-polyprenyl-1,4-benzoquinol <=> S-Adenosyl-L-homocysteine + 5-Methoxy-2-methyl-3-(all-trans-polyprenyl)benzene-1,4-diol (R09737, EC 2.1.1.201). Catalysed by demethylmenaquinone methyltransferase / 2-methoxy-6-polyprenyl-1,4-benzoquinol methylase: ubiE.
8) 5-Methoxy-2-methyl-3-(all-trans-polyprenyl)benzene-1,4-diol => 3-Demethylubiquinol. 5-Methoxy-2-methyl-3-(all-trans-polyprenyl)benzene-1,4-diol + Reduced acceptor + Oxygen <=> 3-Demethylubiquinol + Acceptor + H2O (R12067, EC 1.14.99.60). Catalysed by 3-demethoxyubiquinol 3-hydroxylase: yleB (EC958_0780).
9) 3-Demethylubiquinol => Ubiquinol. S-Adenosyl-L-methionine + 3-Demethylubiquinol <=> S-Adenosyl-L-homocysteine + Ubiquinol (R12657, EC 2.1.1.64). Catalysed by 2-polyprenyl-6-hydroxyphenyl methylase / 3-demethylubiquinone-9 3-methyltransferase: ubiG.

Ubiquinone biosynthesis, O2-independent, prokaryotes, chorismate (+ polyprenyl-PP) => ubiquinol (module M00989, complete in this genome):
1) Chorismate <=> 4-Hydroxybenzoate. Reaction R01302 (ubiC), as in step 1 of module M00117.
2) 4-Hydroxybenzoate + all-trans-Polyprenyl diphosphate => 4-Hydroxy-3-polyprenylbenzoate. Reaction R05000 (ubiA), as in step 2 of module M00117.
3) 4-Hydroxy-3-polyprenylbenzoate => 2-Polyprenylphenol. Reaction R04985 (yigC, ubiX), as in step 3 of module M00117.
4) 2-Polyprenylphenol => 2-Polyprenyl-6-hydroxyphenol. 2-Polyprenylphenol + Prephenate + Acceptor <=> 2-Polyprenyl-6-hydroxyphenol + Phenylpyruvate + CO2 + Reduced acceptor (R13439, EC 1.97.1.15). Catalysed by 2-(all-trans-polyprenyl)phenol 6-hydroxylase (prephenate) UbiU: yhbU (EC958_3558); 2-(all-trans-polyprenyl)phenol 6-hydroxylase (prephenate) UbiV: yhbV (EC958_3559).
5) 2-Polyprenyl-6-hydroxyphenol => 2-Polyprenyl-6-methoxyphenol. Reaction R08769 (ubiG), as in step 5 of module M00117.
6) 2-Polyprenyl-6-methoxyphenol => 2-Methoxy-6-all-trans-polyprenyl-1,4-benzoquinol. 2-Polyprenyl-6-methoxyphenol + Prephenate + Acceptor <=> 2-Methoxy-6-all-trans-polyprenyl-1,4-benzoquinol + Phenylpyruvate + CO2 + Reduced acceptor (R13440, EC 1.97.1.15). Catalysed by 2-(all-trans-polyprenyl)phenol 6-hydroxylase (prephenate) UbiU: yhbU; 2-(all-trans-polyprenyl)phenol 6-hydroxylase (prephenate) UbiV: yhbV.
7) 2-Methoxy-6-all-trans-polyprenyl-1,4-benzoquinol => 5-Methoxy-2-methyl-3-(all-trans-polyprenyl)benzene-1,4-diol. Reaction R09737 (ubiE), as in step 7 of module M00117.
8) 5-Methoxy-2-methyl-3-(all-trans-polyprenyl)benzene-1,4-diol => 3-Demethylubiquinol. 5-Methoxy-2-methyl-3-(all-trans-polyprenyl)benzene-1,4-diol + Prephenate + Acceptor <=> 3-Demethylubiquinol + Phenylpyruvate + CO2 + Reduced acceptor (R13441, EC 1.97.1.15). Catalysed by 2-(all-trans-polyprenyl)phenol 6-hydroxylase (prephenate) UbiU: yhbU; 2-(all-trans-polyprenyl)phenol 6-hydroxylase (prephenate) UbiV: yhbV.
9) 3-Demethylubiquinol => Ubiquinol. Reaction R12657 (ubiG), as in step 9 of module M00117.

Further reactions:
* Phylloquinone => Phylloquinol. Phylloquinone + NADH + H+ <=> Phylloquinol + NAD+ (R03816, EC 1.6.5.2). Catalysed by NAD(P)H dehydrogenase (quinone): wrbA (EC958_1201), EC958_3011; NAD(P)H dehydrogenase (quinone): ytfG (EC958_4706).
* Links 2-Polyprenyl-3-methyl-6-methoxy-1,4-benzoquinone and 2-Polyprenyl-3-methyl-5-hydroxy-6-methoxy-1,4-benzoquinone. 2-Polyprenyl-3-methyl-6-methoxy-1,4-benzoquinone + Reduced acceptor + Oxygen <=> 2-Polyprenyl-3-methyl-5-hydroxy-6-methoxy-1,4-benzoquinone + Acceptor + H2O (R08775, EC 1.14.13.-). Catalysed by 3-demethoxyubiquinol 3-hydroxylase: yleB.
* Menaquinone => Menaquinol. Menaquinone + H+ + NADH <=> Menaquinol + NAD+ (R02964, EC 1.6.5.2). Catalysed by NAD(P)H dehydrogenase (quinone): wrbA, EC958_3011; NAD(P)H dehydrogenase (quinone): ytfG.
* 2-Polyprenyl-6-methoxyphenol + Oxygen <=> 2-Polyprenyl-6-methoxy-1,4-benzoquinone + H2O (R08773, EC 1.14.13.-). Catalysed by 2-octaprenyl-6-methoxyphenol hydroxylase: ubiH.
* 2-Polyprenyl-6-methoxy-1,4-benzoquinone + S-Adenosyl-L-methionine <=> 2-Polyprenyl-3-methyl-6-methoxy-1,4-benzoquinone + S-Adenosyl-L-homocysteine (R08774). Catalysed by demethylmenaquinone methyltransferase / 2-methoxy-6-polyprenyl-1,4-benzoquinol methylase: ubiE.

Other genes on the map:
* yhbT (EC958_3557): 2-(all-trans-polyprenyl)phenol 6-hydroxylase (prephenate) accessory factor UbiT [K24843]

Modules complete in this genome:
* Menaquinone biosynthesis, chorismate (+ polyprenyl-PP) => menaquinol (M00116)
* Ubiquinone biosynthesis, prokaryotes, chorismate (+ polyprenyl-PP) => ubiquinol (M00117)
* Ubiquinone biosynthesis, O2-independent, prokaryotes, chorismate (+ polyprenyl-PP) => ubiquinol (M00989)
